585528.15 (emmamglass/Gardnerella_Pangenome): Fatty acid biosynthesis
Organism: Gardnerella vaginalis ATCC 14018 = JCM 11026
36 reactions and 6 genes.
The model file names no subsystems; reactions are grouped by the subsystem or pathway that their identifiers have in BiGG, VMH, KEGG or MetaCyc, so a group may be only a fragment of its pathway.
Gene identifiers with a prefix, such as gvg:HMPREF0421_21230, appear to be sequence matches in KEGG and can belong to other species.

- Acetyl-CoA + ATP + H2CO3 → Malonyl-CoA + ADP + Phosphate + H+ in the cytosol. ACCOACr (EC 6.4.1.2), encoded by gvg:HMPREF0421_21230.
- H+ + Malonyl-CoA + ACP ⇌ CoA + Malonyl-acyl-carrierprotein- in the cytosol. FabD (EC 2.3.1.39, 2.3.1.85, 2.3.1.86), encoded by gvg:HMPREF0421_21228.
- Myristoyl-ACP + Malonyl-acyl-carrierprotein- ⇌ ACP + CO2 + 3-oxohexadecanoyl-acp in the cytosol. 3-oxoacyl-[acyl-carrier-protein] synthase (EC 2.3.1.179, 2.3.1.180, 2.3.1.41), encoded by gvg:HMPREF0421_21228.
- R-3-hydroxypalmitoyl-acyl-carrierprotein- + NADP + 2 H+ ⇌ 3-oxohexadecanoyl-acp + NADPH in the cytosol. (3R)-3-Hydroxypalmitoyl-[acyl-carrier-protein]:NADP+ oxidoreductase (EC 1.1.1.100, 2.3.1.85, 2.3.1.86), encoded by gvh:HMPREF9231_0565 or gvg:HMPREF0421_21228.
- Acetyl-ACP + Malonyl-acyl-carrierprotein- ⇌ CO2 + Acetoacetyl-ACP + ACP in the cytosol. Acetoacetyl-[Acyl-Carrier Protein] Synthase (EC 2.3.1.179, 2.3.1.180, 2.3.1.41), encoded by gvg:HMPREF0421_21228.
- (R)-3-Hydroxybutanoyl-[acyl-carrier protein] + NADP ⇌ Acetoacetyl-ACP + NADPH in the cytosol. (3R)-3-Hydroxybutanoyl-[acyl-carrier protein]:NADP+ oxidoreductase (EC 1.1.1.100, 2.3.1.85, 2.3.1.86), encoded by gvh:HMPREF9231_0565 or gvg:HMPREF0421_21228.
- hexadecanoyl-acp + H+ + Malonyl-acyl-carrierprotein- ⇌ CO2 + ACP + 3-Oxostearoyl-[acp] in the cytosol. 3-Oxoacyl-[Acyl-Carrier-Protein] Synthase Homolog (EC 2.3.1.-, 2.3.1.179, 2.3.1.41), encoded by gvg:HMPREF0421_21228.
- Dodecanoyl-ACP + Malonyl-acyl-carrierprotein- ⇌ CO2 + 3-oxotetradecanoyl-acp + ACP in the cytosol. Beta-Ketoacyl-Acp Synthetase (EC 2.3.1.179, 2.3.1.180, 2.3.1.41), encoded by gvg:HMPREF0421_21228.
- HMA + NADP ⇌ 3-oxotetradecanoyl-acp + NADPH in the cytosol. 3-Oxo-Meristoyl-[Acyl-Carrier Protein] Reductase (EC 1.1.1.100, 2.3.1.85, 2.3.1.86), encoded by gvh:HMPREF9231_0565 or gvg:HMPREF0421_21228.
- Decanoyl-ACP + Malonyl-acyl-carrierprotein- ⇌ CO2 + 3-oxododecanoyl-acp + ACP in the cytosol. 3-oxo-dodecanoyl-[acyl-carrier protein] synthase (EC 2.3.1.179, 2.3.1.180, 2.3.1.41), encoded by gvg:HMPREF0421_21228.
- D-3-Hydroxydodecanoyl-[acp] + NADP ⇌ 3-oxododecanoyl-acp + NADPH in the cytosol. 3-Oxo-Dodecanoyl-[Acyl-Carrier Protein] Reductase (EC 1.1.1.100, 2.3.1.85, 2.3.1.86), encoded by gvh:HMPREF9231_0565 or gvg:HMPREF0421_21228.
- Octanoyl-ACP + Malonyl-acyl-carrierprotein- ⇌ CO2 + 3-oxodecanoyl-acp + ACP in the cytosol. 3-oxo-decanoyl-[acyl-carrier protein] synthase (EC 2.3.1.179, 2.3.1.180, 2.3.1.41), encoded by gvg:HMPREF0421_21228.
- (R)-3-Hydroxydecanoyl-[acyl-carrier protein] + NADP ⇌ 3-oxodecanoyl-acp + NADPH + H+ in the cytosol. (3R)-3-Hydroxydecanoyl-[acyl-carrier-protein]:NADP+ oxidoreductase (EC 1.1.1.100, 2.3.1.85, 2.3.1.86), encoded by gvh:HMPREF9231_0565 or gvg:HMPREF0421_21228.
- Acetyl-CoA + ACP ⇌ CoA + Acetyl-ACP in the cytosol. 3-oxoacyl-[acyl-carrier-protein] synthase III, beta-ketoacyl-ACP synthase III / 3-ketoacyl-acyl carrier protein synthase III (KAS III) (EC 2.3.1.179, 2.3.1.180, 2.3.1.38), encoded by gvg:HMPREF0421_21228.
- Butyryl-ACP + Malonyl-acyl-carrierprotein- ⇌ CO2 + 3-Oxohexanoyl-[acp] + ACP in the cytosol. 3-oxo-hexanoyl-[acyl-carrier protein] synthase (EC 2.3.1.179, 2.3.1.180, 2.3.1.41), encoded by gvg:HMPREF0421_21228.
- D-3-Hydroxyhexanoyl-[acp] + NADP ⇌ 3-Oxohexanoyl-[acp] + NADPH in the cytosol. 3-Hydroxyhexanoyl-[Acyl-Carrier Protein] Reductase (EC 1.1.1.100, 2.3.1.85, 2.3.1.86), encoded by gvh:HMPREF9231_0565 or gvg:HMPREF0421_21228.
- H+ + Hexanoyl-ACP + Malonyl-acyl-carrierprotein- ⇌ CO2 + 3-oxooctanoyl-acp + ACP in the cytosol. 3-oxo-octanoyl-[acyl-carrier protein] synthase (EC 2.3.1.179, 2.3.1.180, 2.3.1.41), encoded by gvg:HMPREF0421_21228.
- (R)-3-Hydroxyoctanoyl-[acyl-carrier protein] + NADP ⇌ 3-oxooctanoyl-acp + NADPH + H+ in the cytosol. (3R)-3-Hydroxyoctanoyl-[acyl-carrier-protein]:NADP+ oxidoreductase (EC 1.1.1.100, 2.3.1.85, 2.3.1.86), encoded by gvh:HMPREF9231_0565 or gvg:HMPREF0421_21228.
- 3-Oxostearoyl-[acp] + NADPH + H+ ⇌ 3-Hydroxystearoyl-[acp] + NADP in the cytosol. 3-oxoacyl-[acyl-carrier-protein] reductase (EC 1.1.1.100), encoded by gvh:HMPREF9231_0565 or gvg:HMPREF0421_21228.
- 3-Hydroxystearoyl-[acp] ⇌ (2E)-Octadecenoyl-[acp] + H2O in the cytosol. 3-Hydroxyacyl-Thioester Dehydratase (EC 4.2.1.-), encoded by gvg:HMPREF0421_21228.
- Stearoyl-[acyl-carrier protein] + NAD ⇌ NADH + H+ + (2E)-Octadecenoyl-[acp] in the cytosol. Trans-Octadec-2-Enoyl-[Acyl-Carrier-Protein] Reductase (EC 1.3.1.-, 1.3.1.9), encoded by gvg:HMPREF0421_21228.
- NAD + Dodecanoyl-ACP ⇌ NADH + (2E)-Dodecenoyl-[acp] + 2 H+ in the cytosol. Trans Dodec-2-Enoyl-[Acp] Reductase (EC 1.3.1.9, 2.3.1.86), encoded by gvg:HMPREF0421_21228.
- D-3-Hydroxydodecanoyl-[acp] ⇌ H2O + (2E)-Dodecenoyl-[acp] in the cytosol. Fatty-Acid Synthase (EC 2.3.1.85, 2.3.1.86, 4.2.1.58), encoded by gvg:HMPREF0421_21228.
- Decanoyl-ACP + NAD ⇌ (2E)-Decenoyl-[acp] + NADH + 2 H+ in the cytosol. 2enoyl-acp reductase (c10:0) (EC 1.3.1.9, 2.3.1.86), encoded by gvg:HMPREF0421_21228.
- (R)-3-Hydroxydecanoyl-[acyl-carrier protein] ⇌ H2O + H+ + (2E)-Decenoyl-[acp] in the cytosol. Fatty-Acid Synthase (EC 2.3.1.85, 2.3.1.86, 4.2.1.58), encoded by gvg:HMPREF0421_21228.
- (R)-3-Hydroxyoctanoyl-[acyl-carrier protein] ⇌ (2E)-Octenoyl-[acp] + H2O in the cytosol. Fatty-Acid Synthase (EC 2.3.1.85, 2.3.1.86, 4.2.1.58), encoded by gvg:HMPREF0421_21228.
- Octanoyl-ACP + NAD ⇌ NADH + H+ + (2E)-Octenoyl-[acp] in the cytosol. Trans Oct-2-Enoyl-[Acp] Reductase (EC 1.3.1.9, 2.3.1.86), encoded by gvg:HMPREF0421_21228.
- HMA ⇌ (2E)-Tetradecenoyl-[acp] + H2O in the cytosol. Fatty-Acid Synthase (EC 2.3.1.85, 2.3.1.86, 4.2.1.59), encoded by gvg:HMPREF0421_21228.
- NAD + Myristoyl-ACP ⇌ NADH + 2 H+ + (2E)-Tetradecenoyl-[acp] in the cytosol. C-acyltransferase(decarboxylating, oxoacyl- and enoyl-reducing) (EC 1.3.1.9, 2.3.1.86), encoded by gvg:HMPREF0421_21228.
- NAD + hexadecanoyl-acp ⇌ (2E)-Hexadecenoyl-[acp] + NADH + H+ in the cytosol. 2enoyl-acp reductase (c16:0) (EC 1.3.1.9, 2.3.1.86), encoded by gvg:HMPREF0421_21228.
- 2 H+ + R-3-hydroxypalmitoyl-acyl-carrierprotein- ⇌ H2O + (2E)-Hexadecenoyl-[acp] in the cytosol. Fatty-Acid Synthase (EC 2.3.1.85, 2.3.1.86, 4.2.1.61), encoded by gvg:HMPREF0421_21228.
- Hexanoyl-ACP + NAD ⇌ (2E)-Hexenoyl-[acp] + NADH + H+ in the cytosol. Trans Hex-2-Enoyl-[Acp]-Reductase (EC 1.3.1.9, 2.3.1.86), encoded by gvg:HMPREF0421_21228.
- D-3-Hydroxyhexanoyl-[acp] ⇌ H2O + (2E)-Hexenoyl-[acp] in the cytosol. Fatty-Acid Synthase (EC 2.3.1.85, 2.3.1.86, 4.2.1.58), encoded by gvg:HMPREF0421_21228.
- Butyryl-ACP + NAD ⇌ But-2-enoyl-[acyl-carrier protein] + NADH + 2 H+ in the cytosol. 2enoyl-acp reductase (c4:0) (EC 1.3.1.9, 2.3.1.86), encoded by gvg:HMPREF0421_21228.
- (R)-3-Hydroxybutanoyl-[acyl-carrier protein] ⇌ H2O + But-2-enoyl-[acyl-carrier protein] in the cytosol. Crotonoyl-[Acyl-Carrier-Protein] Hydratase (EC 4.2.1.58), encoded by gvg:HMPREF0421_21228.
- Palmitate + ATP + CoA → Palmitoyl-CoA + PPi + AMP + H+ in the cytosol. Acyl-Coenzyme A Ligase (EC 6.2.1.3), encoded by gvh:HMPREF9231_0834 or gvg:HMPREF0421_20805 or gvg:HMPREF0421_20952.